2702.191 (emmamglass/PATHGENN), a genome-scale metabolic model of Gardnerella vaginalis: subsystems with one or two reactions
The model file names no subsystems; reactions are grouped by the subsystem or pathway that their identifiers have in BiGG, VMH, KEGG or MetaCyc, so a group may be only a fragment of its pathway.
The model names genes by KEGG entries, such as gvh:HMPREF9231_0112. These are probably homologs, not this organism's own genes.

- NADPH + FMN + H+ <=> NADP + FMNH2 in the cytosol. FMN reductase (EC 1.5.1.-, 1.5.1.29, 1.5.1.38), encoded by gvh:HMPREF9231_0112.
Subsystem: Butirosin and neomycin biosynthesis

- 2 Acetyl-CoA <=> Acetoacetyl-CoA + CoA in the cytosol. Acetyl-Coa C-Acyltransferase, Putative / 3-Ketoacyl-Coa Thiolase, Putative (EC 2.3.1.9), encoded by gvg:HMPREF0421_21107.
- 1-Alcohol + NAD <=> RCHO + NADH + H+ in the cytosol. primary_alcohol:NAD+ oxidoreductase (EC 1.1.1.1, 1.1.1.71), encoded by gvg:HMPREF0421_20841 or gvg:HMPREF0421_21285.
Subsystem: Fatty Acid Degradation

- Butyryl-CoA + Acetyl-CoA <=> 3-Oxohexanoyl-CoA + CoA in the cytosol. Acetyl-Coa C-Acyltransferase, Putative / 3-Ketoacyl-Coa Thiolase, Putative (EC 2.3.1.16, 2.3.1.9), encoded by gvg:HMPREF0421_21107.
- H2O + Palmitoyl-CoA => CoA + H+ + Palmitate in the cytosol. Palmitoyl-Coa Deacylase (EC 3.1.2.2, 3.1.2.22), encoded by sper:EW093_07135.
Subsystem: Fatty acid elongation

- Phosphoenolpyruvate + Glycerone => Pyruvate + Glycerone-phosphate in the cytosol. Phosphoenolpyruvate:glycerone phosphotransferase (EC 2.7.1.121), encoded by labt:FIU93_29430.
Subsystem: glycerol degradation V

- Serotonin + Acetyl-CoA => N-Acetylserotonin + CoA + H+ in the cytosol. Acetyl-CoA:aralkylamine N-acetyltransferase (EC 2.3.1.87), encoded by sff:FOB90_08355.
- Indole-3-acetamide + H2O => Indoleacetate + NH3 in the cytosol. Indole Acetamide Hydrolase (EC 3.5.1.4), encoded by lagg:B0E33_10030 or vei:Veis_0353.
Subsystem: Tryptophan metabolism

- 3-Ketolactose + H2O <=> beta-D-Glucose + 3-Keto-beta-D-galactose in the cytosol. 3-Ketolactose Hydrolase (EC 3.2.1.23), encoded by alus:STSP2_02529 or lrs:PX52LOC_03356 or gvh:HMPREF9231_1385 or bbp:BBPR_0482.
Subsystem: lactose degradation II

- Glu-tRNA(Gln) + H2O + ATP + L-Glutamine <=> Gln-tRNA(Gln) + ADP + Phosphate + L-Glutamate + H+ in the cytosol. Glu-Trna(Gln):L-Glutamine Amido-Ligase(Adp-Forming) (EC 6.3.5.7), encoded by gvh:HMPREF9231_1345 or gvg:HMPREF0421_20065 or gvh:HMPREF9231_1346 or nac:AQV86_03005.
- Asn-tRNA(Asn) + ADP + Phosphate + L-Glutamate + 2 H+ <=> Asp-tRNA(Asn) + H2O + ATP + L-Glutamine in the cytosol. Asp-tRNA(Asn):L-glutamine amido-ligase (ADP-forming) (EC 6.3.5.6), encoded by gvh:HMPREF9231_1345 or gvg:HMPREF0421_20065 or gvh:HMPREF9231_1346 or nac:AQV86_03005.
Subsystem: Aminoacyl-tRNA biosynthesis

- H2O + Acetyl-CoA + Acetoacetyl-CoA => HMG-CoA + CoA + H+ in the cytosol. Hydroxymethylglutaryl Coa Synthase, Mitochondrial (EC 2.3.3.10, 4.1.3.5), encoded by gvg:HMPREF0421_21109.
Subsystem: Synthesis and degradation of ketone bodies

- Molybdate + 5'-O-{[({[(5aR,8R,9aR)-2-amino-4-oxo-6-sulfanyl-7-sulfido-3,5,5a,8,9a,10-hexahydro-4H-pyrano[3,2-g]pteridin-8-yl]methoxy}phosphinato)oxy]phosphinato}adenosine + H+ <=> Mo-molybdopterin + H2O + AMP in the cytosol. Adenylyl-Molybdopterin:Molybdate Molybdate Transferase (Amp-Forming) (EC 2.10.1.1), encoded by lxl:KDY119_02433 or iva:Isova_2221 or aai:AARI_04680.
Subsystem: molybdenum cofactor biosynthesis

- GM2 + H2O <=> N-Acetyl-beta-D-galactosamine + GM3 in the cytosol. N-Acetyl-D-galactosaminyl-(N-acetylneuraminyl)-D-galactosyl-D- glucosylceramide N-acetylhexosaminohydrolase (EC 3.2.1.52), encoded by air:NCTC12972_01135 or vig:BKP57_05100 or acel:acsn021_26320 or gdj:Gdia_1396.
Subsystem: Glycosphingolipid biosynthesis - ganglio series

- H2O + (R)-Prunasin <=> Mandelonitrile + ALPHA-D-GLUCOSE in the cytosol. (R)-Prunasin beta-D-glucohydrolase (EC 3.2.1.118), encoded by now:GBF35_11770 or noa:BKM31_32915.
- (R)-Prunasin + ALPHA-D-GLUCOSE <=> (R)-Amygdalin + H2O in the cytosol. amygdalin beta-glucosidase (EC 3.2.1.117), encoded by now:GBF35_11770 or noa:BKM31_32915.
Subsystem: Cyanoamino acid metabolism

- beta-D-Glucosyl-2-coumarinate + H2O <=> 2-Coumarinate + beta-D-Glucose in the cytosol. Beta-D-Glucosyl-2-Coumarinate Glucohydrolase (EC 3.2.1.21), encoded by now:GBF35_11770 or noa:BKM31_32915.
Subsystem: Phenylpropanoid biosynthesis

- Acetate + ATP <=> Acetylphosphate + ADP in the cytosol. Acetate Kinase (Ec:2.7.2.1) (EC 2.7.2.15), encoded by gvh:HMPREF9231_0976.
- Phosphate + Acetyl-CoA <=> CoA + Acetylphosphate in the cytosol. Acetyl-Coa:Phosphate Acetyltransferase (EC 2.3.1.8), encoded by gvh:HMPREF9231_0975.
Subsystem: Taurine and hypotaurine metabolism

- O-Acetyl-L-serine + Selenide <=> Selenocysteine + Acetate in the cytosol. O3-Acetyl-L-serine acetate-lyase (adding hydrogen sulfide) (EC 2.5.1.47), encoded by gvh:HMPREF9231_0553 or pfla:Pflav_073950.
Subsystem: superpathway of seleno-compound metabolism

- UDP-N-acetylglucosamine + Undecaprenylphosphate <=> UMP + Undecaprenyl diphospho N-acetyl-glucosamine in the cytosol. Udp-N-Acetyl-D-Glucosamine:Undecaprenyl-Phosphate N-Acetyl-D-Glucosamine Phosphotransferase (EC 2.7.8.33), encoded by gvg:HMPREF0421_20944.
Subsystem: enterobacterial common antigen biosynthesis

- L-Alanine <=> D-Alanine in the cytosol. ALAR (EC 5.1.1.1), encoded by rrs:RoseRS_2559 or gvg:HMPREF0421_20911 or coa:DR71_1499.
- ATP + 2 D-Alanine => Ala-Ala + ADP + Phosphate + H+ in the cytosol. ALAALAr (EC 6.3.2.4), encoded by gvh:HMPREF9231_1243.
Subsystem: D-Alanine metabolism

- cis-3-Chloro-2-propene-1-ol + NAD <=> cis-3-Chloroallyl aldehyde + NADH + H+ in the cytosol. cis-3-Chloro-2-propene-1-ol:NAD+ oxidoreductase (EC 1.1.1.1), encoded by gvg:HMPREF0421_20841 or gvg:HMPREF0421_21285.
- Ethyne + H2O + ATP + H+ + Reducedferredoxin <=> Ethylene + ADP + Phosphate + Oxidizedferredoxin in the cytosol. Reduced Ferredoxin:Acetylene Oxidoreductase (Atp-Hydrolysing) (EC 1.18.6.1), encoded by cyp:PCC8801_1785.
Subsystem: Chloroalkane and chloroalkene degradation

- (2-Naphthyl)methanol + NAD <=> 2-Naphthaldehyde + NADH + H+ in the cytosol. Alcohol:Nad+ Oxidoreductase (EC 1.1.1.1), encoded by gvg:HMPREF0421_20841 or gvg:HMPREF0421_21285.
- 1-Naphthalenemethanol + NAD <=> 1-Naphthaldehyde + NADH + H+ in the cytosol. 1-Hydroxymethylnaphthalene:Nad+ Oxidoreductase (EC 1.1.1.1), encoded by gvg:HMPREF0421_20841 or gvg:HMPREF0421_21285.
Subsystem: Naphthalene degradation

- Retinol + NAD <=> Retinal + NADH + H+ in the cytosol. Retinol Dehydrogenase (EC 1.1.1.1, 1.1.1.105), encoded by gvg:HMPREF0421_20841.
Subsystem: Retinol metabolism

- Alkanesulfonate + O2 + FMNH2 <=> H2O + FMN + Sulfite + RCHO in the cytosol. alkanesulfonate, reduced-FMN:oxygen oxidoreductase (EC 1.14.14.5), encoded by pam:PANA_1376.
- AMP + H+ + Sulfite + Oxidized glutathione => 2 GSH + APS in the cytosol. Amp,Sulfite:Glutathione-Disulfide Oxidoreductase (Adenosine-5'-Phosphosulfate-Forming) (EC 1.8.4.9), no gene assigned.
Subsystem: Sulfur metabolism

- (4S,7R)-4-Isopropenyl-7-methyl-2-oxo-oxepanone + H2O => (3S)-6-Hydroxy-3-isopropenyl-heptanoate + H+ in the cytosol. 4-isopropenyl-7-methyloxepan-2-one lactonohydrolase (EC 3.1.1.83), encoded by lmoi:VV02_08280.
Subsystem: Limonene and pinene degradation

- 2-Oxepanone + H2O => 6-Hydroxyhexanoate + H+ in the cytosol. epsilon-Caprolactone lactonohydrolase (EC 3.1.1.-, 3.1.1.17), encoded by lmoi:VV02_08280.
Subsystem: Caprolactam degradation

- Inositol 1-phosphate + H2O => L-Inositol + Phosphate in the cytosol. 1D-myo-Inositol 1-phosphate phosphohydrolase (EC 3.1.3.25), encoded by gvg:HMPREF0421_20796.
- Inositol 4-phosphate + H2O => Phosphate + L-Inositol in the cytosol. 1D-myo-Inositol 4-phosphate phosphohydrolase (EC 3.1.3.25), encoded by gvg:HMPREF0421_20796.
Subsystem: Inositol phosphate metabolism

- Acrylamide + H2O => Acrylate + NH3 in the cytosol. Acrylamidase (EC 3.5.1.4), encoded by lagg:B0E33_10030 or vei:Veis_0353.
Subsystem: Styrene degradation

- Aminofructose 6-phosphate + ribose-5-phosphate <=> Iminoerythrose 4-phosphate + Sedoheptulose7-phosphate in the cytosol. 1-deoxy-1-imino-D-erythrose 4-phosphate synthase (EC 2.2.1.1), encoded by gvg:HMPREF0421_20791.
Subsystem: Biosynthesis of ansamycins

- Butanal + NAD + CoA <=> NADH + H+ + Butyryl-CoA in the cytosol. butanal dehydrogenase (EC 1.2.1.10, 1.2.1.57, 1.2.1.87), encoded by gvg:HMPREF0421_21285.
- 4-Oxobutanoate + NADH + H+ <=> 4-Hydroxybutanoate + NAD in the cytosol. 4-Hydroxybutanoate:NAD+ oxidoreductase (EC 1.1.1.61, 1.2.1.16), encoded by gvh:HMPREF9231_0570.
Subsystem: Butanoate metabolism

- Estrone 3-sulfate + H2O => Estrone + Sulfate + H+ in the cytosol. Estrone 3-sulfate sulfohydrolase (EC 3.1.6.1, 3.1.6.2), encoded by vir:X953_15095.
Subsystem: Steroid hormone biosynthesis

- BIOT + ATP => Biotinyl-5-AMP + PPi in the cytosol. Biotin:CoA ligase (AMP-forming) (EC 6.2.1.11, 6.3.4.10, 6.3.4.11), encoded by dga:DEGR_01000 or gvh:HMPREF9231_1192.
- Apo-[carboxylase] + Biotinyl-5-AMP <=> AMP + 2 H+ + Holo-[carboxylase] in the cytosol. Biotinyl-5'-AMP:apo-[carboxylase] ligase (AMP-forming) (EC 6.3.4.10, 6.3.4.11, 6.3.4.15), encoded by dga:DEGR_01000 or gvh:HMPREF9231_1192.
Subsystem: Biotin metabolism

- imidazole acetol-phosphate + L-Glutamate <=> L-histidinol-phosphate + 2-Oxoglutarate in the cytosol. 5-Amino-2-oxopentanoate:2-oxoglutarate aminotransferase (EC 2.6.1.9), encoded by gvh:HMPREF9231_0222.
Subsystem: Histidine metabolism

- Ribose <=> beta-D-Ribofuranose in the cytosol. D-Ribose Pyranase (EC 5.-.-.-, 5.4.99.-, 5.4.99.62), encoded by gvg:HMPREF0421_20201.
Subsystem: ribose phosphorylation

- Succinate + Q <=> QH2 + Fumarate in the cytosol. Complex_II (EC 1.3.5.1), encoded by gvh:HMPREF9231_0611 or gvg:HMPREF0421_20564.
- L-Malate <=> H2O + Fumarate in the cytosol. Fumarate Hydratase (EC 4.2.1.2), encoded by ccv:CCV52592_0433.
Subsystem: Citrate cycle (TCA cycle)

- 4-(Phosphonooxy)-threonine + H2O => 4-Hydroxy-L-threonine + Phosphate in the cytosol. O-Phospho-4-hydroxy-L-threonine phospho-lyase (adding water) (EC 4.2.3.1), encoded by gvh:HMPREF9231_0704.
- Pyridoxol + NADP <=> Pyridoxal + NADPH + H+ in the cytosol. PYRIDOXINE-4-DEHYDROGENASE-RXN (EC 1.1.1.65), encoded by gvg:HMPREF0421_20336.
Subsystem: Vitamin B6 metabolism

- H+ + H2CO3 <=> H2O + CO2 in the cytosol. Carbonic acid hydro-lyase (EC 4.2.1.1), encoded by gvg:HMPREF0421_20156.
Subsystem: cyanate degradation

- H2O + H+ + 5-Methylthioadenosine <=> 5'-Deoxy-5'-methylthioinosine + NH3 in the cytosol. S-Methyl-5'-Thioadenosine Amidohydrolase (EC 3.5.4.31), encoded by ddl:Desdi_2652.
Subsystem: S-methyl-5'-thioadenosine degradation III

- Chloroacetic acid + H2O <=> H+ + Cl- + Glycolate in the cytosol. Chloroacetic acid halidohydrolase (EC 3.8.1.2, 3.8.1.3), encoded by gvh:HMPREF9231_0881.
Subsystem: Chlorocyclohexane and chlorobenzene degradation

- L-Glutamine + Chorismate <=> 2-amino-2-deoxyisochorismic acid + L-Glutamate in the cytosol. (2S)-2-Amino-4-Deoxychorismate:L-Glutamate Aminotransferase (EC 2.6.1.86), encoded by mste:MSTE_00260.
Subsystem: phenazine-1-carboxylate biosynthesis

- NH3 + Toxopyrimidine => (4-amino-2-methylpyrimidin-5-yl)methanaminium + H2O + H+ in the cytosol. 4-amino-5-aminomethyl-2-methylpyrimidine aminohydrolase (EC 3.5.99.2), encoded by gvh:HMPREF9231_0569.
Subsystem: base-degraded thiamine salvage

- L-Ascorbate + Protein N-pros-phosphohistidine <=> L-Ascorbate 6-phosphate + Protein histidine in the cytosol. rxn07486 (EC 2.7.1.69), encoded by gvh:HMPREF9231_0676.
Subsystem: Ascorbate and aldarate metabolism

- 4-Hydroxybenzoate + NADH + O2 + H+ => H2O + NAD + Protocatechuate in the cytosol. 4-Hydroxybenzoate,Nadh:Oxygen Oxidoreductase (3-Hydroxylating) (EC 1.14.13.33), no gene assigned.
Subsystem: Benzoate degradation

- H2O + NADP + p-Hydroxybenzaldehyde => NADPH + 2 H+ + 4-Hydroxybenzoate in the cytosol. 4-Hydroxybenzaldehyde:NADP+ oxidoreductase (EC 1.2.1.7), no gene assigned.
Subsystem: Toluene degradation

- 2 Fe2+ [extracellular] => 2 Fe2+ [cytosol]. RXN-9458.ce, no gene assigned.
Subsystem: iron reduction and absorption

- L-Alanine [extracellular] => L-Alanine [cytosol]. L-alanine transport via diffusion (extracellular to periplasm), no gene assigned.
Subsystem: C4 photosynthetic carbon assimilation cycle, NAD-ME type

- Formate + H+ => CO2 + H2 in the cytosol. F or mate-hydrogen lyase, no gene assigned.
Subsystem: mixed acid fermentation